Pathway: Metabolic pathways - Coprobacter secundus subsp. similis (part 5 of 6)
KEGG pathway copr01100
Organism: Coprobacter secundus subsp. similis (Prokaryotes > Bacteria > Bacteroidota > Coprobacter)
Derived from the reference map by orthology, which does not show that the pathway is active here.

Further reactions:
  GTP <=> 3',5'-Cyclic GMP. GTP <=> 3',5'-Cyclic GMP + Diphosphate (R00434, EC 4.6.1.1). Catalysed by adenylate cyclase: Cop2CBH44_13600.
  Guanine <=> GMP. GMP + Diphosphate <=> Guanine + 5-Phospho-alpha-D-ribose 1-diphosphate (R01229, EC 2.4.2.22, 2.4.2.8). Catalysed by hypoxanthine phosphoribosyltransferase: Cop2CBH44_26370; xanthine phosphoribosyltransferase: xpt (Cop2CBH44_06510).
  Xanthine <=> Xanthosine 5'-phosphate. Xanthosine 5'-phosphate + Diphosphate <=> Xanthine + 5-Phospho-alpha-D-ribose 1-diphosphate (R02142, EC 2.4.2.22, 2.4.2.8). Catalysed by hypoxanthine phosphoribosyltransferase: Cop2CBH44_26370; xanthine phosphoribosyltransferase: xpt.
  Xanthosine 5'-phosphate <=> Xanthosine. Xanthosine 5'-phosphate + H2O <=> Xanthosine + Orthophosphate (R02719, EC 3.1.3.5). Catalysed by 5'-nucleotidase: Cop2CBH44_24680; 5'/3'-nucleotidase: surE.
  Xanthosine <=> Xanthine. Xanthosine + Orthophosphate <=> Xanthine + alpha-D-Ribose 1-phosphate (R02297, EC 2.4.2.1). Catalysed by purine-nucleoside phosphorylase: Cop2CBH44_01180.
  dGTP <=> dGMP. dGTP + H2O <=> dGMP + Diphosphate (R01855, EC 3.6.1.-). Catalysed by XTP/dITP diphosphohydrolase: Cop2CBH44_22810.
  dGTP <=> Deoxyguanosine. dGTP + H2O <=> Deoxyguanosine + Triphosphate (R01856, EC 3.1.5.1). Catalysed by dGTPase: Cop2CBH44_26180.
  Deoxyguanosine <=> dGMP. dGMP + H2O <=> Deoxyguanosine + Orthophosphate (R01968, EC 3.1.3.5). Catalysed by 5'-nucleotidase: Cop2CBH44_24680; 5'/3'-nucleotidase: surE.
  Deoxyguanosine <=> Guanine. Deoxyguanosine + Orthophosphate <=> Guanine + 2-Deoxy-D-ribose 1-phosphate (R01969, EC 2.4.2.1). Catalysed by purine-nucleoside phosphorylase: Cop2CBH44_01180.
  GTP <=> dGTP. GTP + Formate <=> dGTP + CO2 + H2O (R11633, EC 1.1.98.6). Catalysed by ribonucleoside-triphosphate reductase (formate): Cop2CBH44_12110.
  Dihydrofolate <=> Folate. Dihydrofolate + NAD+ <=> Folate + NADH + H+ (R02235, EC 1.5.1.3). Catalysed by dihydrofolate reductase: Cop2CBH44_30080.
  Folate <=> Tetrahydrofolate. Tetrahydrofolate + 2 NAD+ <=> Folate + 2 NADH + 2 H+ (R00937, EC 1.5.1.3). Catalysed by dihydrofolate reductase: Cop2CBH44_30080.
  Tetrahydrofolate <=> 10-Formyltetrahydrofolate. 10-Formyltetrahydrofolate + H2O <=> Formate + Tetrahydrofolate (R00944, EC 3.5.1.10). Catalysed by formyltetrahydrofolate deformylase: purU (Cop2CBH44_08330).
  Folinic acid <=> 5,10-Methenyltetrahydrofolate. ATP + Folinic acid + H+ <=> ADP + Orthophosphate + 5,10-Methenyltetrahydrofolate (R02301, EC 6.3.3.2). Catalysed by 5-formyltetrahydrofolate cyclo-ligase: Cop2CBH44_07480.
  Tetrahydrofolate <=> 10-Formyltetrahydrofolate. L-Methionyl-tRNA + 10-Formyltetrahydrofolate <=> Tetrahydrofolate + N-Formylmethionyl-tRNA (R03940, EC 2.1.2.9). Catalysed by methionyl-tRNA formyltransferase: fmt (Cop2CBH44_30670).
  Tetrahydrofolate <=> 5,10-Methenyltetrahydrofolate. 5'-Phosphoribosylglycinamide + 5,10-Methenyltetrahydrofolate + H2O <=> 5'-Phosphoribosyl-N-formylglycinamide + Tetrahydrofolate (R04326, EC 2.1.2.2). Catalysed by phosphoribosylglycinamide formyltransferase 1: purN.
  Folate <=> Tetrahydrofolate. Tetrahydrofolate + 2 NADP+ <=> Folate + 2 NADPH + 2 H+ (R00940, EC 1.5.1.3). Catalysed by dihydrofolate reductase: Cop2CBH44_30080.
  Dihydrofolate <=> Folate. Dihydrofolate + NADP+ <=> Folate + NADPH + H+ (R02236, EC 1.5.1.3). Catalysed by dihydrofolate reductase: Cop2CBH44_30080.
  L-Methionine <=> Methanethiol. O-Acetyl-L-homoserine + Methanethiol <=> L-Methionine + Acetate (R00651, EC 2.5.1.49). Catalysed by O-acetylhomoserine (thiol)-lyase: Cop2CBH44_14860, Cop2CBH44_30420.
  AMP <=> Adenine. AMP + H2O <=> Adenine + D-Ribose 5-phosphate (R00182, EC 3.2.2.4). Catalysed by AMP nucleosidase: Cop2CBH44_05800.
  Adenosine <=> Adenine. Adenosine + Orthophosphate <=> Adenine + alpha-D-Ribose 1-phosphate (R01561, EC 2.4.2.1). Catalysed by purine-nucleoside phosphorylase: Cop2CBH44_01180; purine-nucleoside/S-methyl-5'-thioadenosine phosphorylase / adenosine deaminase: Cop2CBH44_26400.
  AMP <=> Adenine. AMP + Diphosphate <=> Adenine + 5-Phospho-alpha-D-ribose 1-diphosphate (R00190, EC 2.4.2.7). Catalysed by adenine phosphoribosyltransferase: apt (Cop2CBH44_22220).
  ATP <=> 3',5'-Cyclic AMP. ATP <=> 3',5'-Cyclic AMP + Diphosphate (R00089, EC 4.6.1.1). Catalysed by adenylate cyclase: Cop2CBH44_13600.
  dATP <=> dADP. dATP + Pyruvate <=> dADP + Phosphoenolpyruvate (R01138, EC 2.7.1.40). Catalysed by pyruvate kinase: Cop2CBH44_21750.
  dADP <=> dAMP. ATP + dAMP <=> ADP + dADP (R01547, EC 2.7.4.3). Catalysed by adenylate kinase: adk.
  dAMP <=> Deoxyadenosine. dAMP + H2O <=> Deoxyadenosine + Orthophosphate (R02088, EC 3.1.3.5). Catalysed by 5'-nucleotidase: Cop2CBH44_24680; 5'/3'-nucleotidase: surE.
  Deoxyadenosine <=> Adenine. Deoxyadenosine + Orthophosphate <=> Adenine + 2-Deoxy-D-ribose 1-phosphate (R02557, EC 2.4.2.1). Catalysed by purine-nucleoside phosphorylase: Cop2CBH44_01180.
  ATP <=> dATP. ATP + Formate <=> dATP + CO2 + H2O (R11634, EC 1.1.98.6). Catalysed by ribonucleoside-triphosphate reductase (formate): Cop2CBH44_12110.
  Cob(I)yrinate a,c diamide <=> Adenosyl cobyrinate a,c diamide. Cob(I)yrinate a,c diamide + ATP <=> Adenosyl cobyrinate a,c diamide + Triphosphate (R05220, EC 2.5.1.17). Catalysed by cob(I)alamin adenosyltransferase: Cop2CBH44_24340.
  1-(5'-Phosphoribosyl)-5-amino-4-imidazolecarboxamide <=> 5-Amino-4-imidazolecarboxyamide. 1-(5'-Phosphoribosyl)-5-amino-4-imidazolecarboxamide + Diphosphate <=> 5-Amino-4-imidazolecarboxyamide + 5-Phospho-alpha-D-ribose 1-diphosphate (R04378, EC 2.4.2.7). Catalysed by adenine phosphoribosyltransferase: apt.
  Hypoxanthine <=> Deoxyinosine. Deoxyinosine + Orthophosphate <=> Hypoxanthine + 2-Deoxy-D-ribose 1-phosphate (R02748, EC 2.4.2.1). Catalysed by purine-nucleoside phosphorylase: Cop2CBH44_01180.
  IMP <=> Hypoxanthine. IMP + Diphosphate <=> Hypoxanthine + 5-Phospho-alpha-D-ribose 1-diphosphate (R01132, EC 2.4.2.8). Catalysed by hypoxanthine phosphoribosyltransferase: Cop2CBH44_26370.
  Dimethylallyl diphosphate <=> tRNA containing 6-isopentenyladenosine. Dimethylallyl diphosphate + tRNA adenine <=> Diphosphate + tRNA containing 6-isopentenyladenosine (R01122, EC 2.5.1.75). Catalysed by tRNA dimethylallyltransferase: miaA2 (Cop2CBH44_05160), miaA1 (Cop2CBH44_08840).
  2-Oxobutanoate <=> Propanoyl-CoA. 2-Oxobutanoate + CoA <=> Propanoyl-CoA + Formate (R06987, EC 2.3.1.54). Catalysed by formate C-acetyltransferase: Cop2CBH44_28960.
  D-Fructose <=> D-Fructose 6-phosphate. ATP + D-Fructose <=> ADP + D-Fructose 6-phosphate (R00760, EC 2.7.1.4). Catalysed by fructokinase: Cop2CBH44_21940, Cop2CBH44_24420.
  D-Fructose 1-phosphate <=> Glycerone phosphate. D-Fructose 1-phosphate <=> Glycerone phosphate + D-Glyceraldehyde (R02568, EC 4.1.2.13). Catalysed by fructose-bisphosphate aldolase, class II: Cop2CBH44_18500, fbaA; fructose-bisphosphate aldolase, class I: Cop2CBH44_09100.
  alpha-D-Glucose <=> beta-D-Glucose (R01602, EC 5.1.3.3). Catalysed by aldose 1-epimerase: Cop2CBH44_04250, Cop2CBH44_28650, Cop2CBH44_31880, Cop2CBH44_32260.
  beta-D-Glucose <=> beta-D-Glucose 6-phosphate. ATP + beta-D-Glucose <=> ADP + beta-D-Glucose 6-phosphate (R01600, EC 2.7.1.2). Catalysed by glucokinase: Cop2CBH44_19020, Cop2CBH44_27610.
  alpha-D-Glucose <=> Dextrin. Dextrin + H2O <=> D-Glucose + Dextrin (R01791, EC 3.2.1.3). Catalysed by glucan 1,4-alpha-glucosidase: Cop2CBH44_07450.
  CTP <=> CMP. CTP + H2O <=> CMP + Diphosphate (R00515, EC 3.6.1.-). Catalysed by nucleoside triphosphate pyrophosphatase: Cop2CBH44_08980.
  CMP <=> Cytidine. CMP + H2O <=> Cytidine + Orthophosphate (R00511, EC 3.1.3.5). Catalysed by 5'-nucleotidase: Cop2CBH44_24680; 5'/3'-nucleotidase: surE.
  Cytidine <=> Uridine. Cytidine + H2O <=> Uridine + Ammonia (R01878, EC 3.5.4.5). Catalysed by cytidine deaminase: Cop2CBH44_26420.
  CMP <=> Cytidine. ATP + Cytidine <=> ADP + CMP (R00513, EC 2.7.1.48). Catalysed by uridine kinase: Cop2CBH44_24610, udk (Cop2CBH44_28350).
  CMP <=> Cytidine. UTP + Cytidine <=> UDP + CMP (R00516). Catalysed by uridine kinase: Cop2CBH44_24610, udk.
  CMP <=> Cytidine. GTP + Cytidine <=> GDP + CMP (R00517, EC 2.7.1.48). Catalysed by uridine kinase: Cop2CBH44_24610, udk.
  CMP <=> Cytidine. dATP + Cytidine <=> dADP + CMP (R01548). Catalysed by uridine kinase: Cop2CBH44_24610, udk.
  CMP <=> Cytidine. dGTP + Cytidine <=> dGDP + CMP (R02091). Catalysed by uridine kinase: Cop2CBH44_24610, udk.
  CMP <=> Cytidine. dCTP + Cytidine <=> dCDP + CMP (R02371). Catalysed by uridine kinase: Cop2CBH44_24610, udk.
  CMP <=> Cytidine. dUTP + Cytidine <=> dUDP + CMP (R02372). Catalysed by uridine kinase: Cop2CBH44_24610, udk.
  CDP <=> CMP. ATP + CMP <=> ADP + CDP (R00512, EC 2.7.4.25). Catalysed by CMP/dCMP kinase: cmk (Cop2CBH44_18150).
  dUMP <=> dCMP. dCMP + H2O <=> dUMP + Ammonia (R01663, EC 3.5.4.12). Catalysed by dCMP deaminase: Cop2CBH44_07460.
  dUTP <=> UTP. UTP + Formate <=> dUTP + CO2 + H2O (R11635, EC 1.1.98.6). Catalysed by ribonucleoside-triphosphate reductase (formate): Cop2CBH44_12110.
  CTP <=> dCTP. CTP + Formate <=> dCTP + CO2 + H2O (R11636, EC 1.1.98.6). Catalysed by ribonucleoside-triphosphate reductase (formate): Cop2CBH44_12110.
  Glutaconyl-1-CoA <=> Crotonoyl-CoA. Glutaconyl-1-CoA <=> Crotonoyl-CoA + CO2 (R03028, EC 1.3.8.6, 7.2.4.5). Catalysed by carboxybiotin decarboxylase: Cop2CBH44_07690, Cop2CBH44_11990.
  L-Serine <=> Dehydroalanine. L-Serine <=> Dehydroalanine + H2O (R00590, EC 4.3.1.17). Catalysed by L-serine dehydratase: Cop2CBH44_14080.
  L-Serine <=> 5,10-Methylenetetrahydromethanopterin. L-Serine + 5,6,7,8-Tetrahydromethanopterin <=> 5,10-Methylenetetrahydromethanopterin + Glycine + H2O (R09099, EC 2.1.2.1). Catalysed by glycine hydroxymethyltransferase: glyA.
  Chitin <=> N-Acetyl-D-glucosamine. Chitin + H2O <=> N-Acetyl-D-glucosamine + Chitin (R01206, EC 3.2.1.14). Catalysed by chitinase: Cop2CBH44_00400.
  N-Acetyl-D-glucosamine <=> N-Acetyl-D-mannosamine (R01207, EC 5.1.3.8). Catalysed by N-acylglucosamine 2-epimerase: Cop2CBH44_18940.
  Chitin <=> Chitobiose. Chitin + H2O <=> Chitobiose + Chitin (R02334, EC 3.2.1.14). Catalysed by chitinase: Cop2CBH44_00400.
  Chitobiose <=> N-Acetyl-D-glucosamine. Chitobiose + H2O <=> 2 N-Acetyl-D-glucosamine (R00022, EC 3.2.1.52). Catalysed by hexosaminidase: Cop2CBH44_00330, Cop2CBH44_00450, Cop2CBH44_02000, Cop2CBH44_02910, Cop2CBH44_13380, Cop2CBH44_26860, Cop2CBH44_31030, Cop2CBH44_31040, Cop2CBH44_31600, Cop2CBH44_31640.
  Hydroxyproline <=> L-1-Pyrroline-3-hydroxy-5-carboxylate. Hydroxyproline + NAD+ <=> L-1-Pyrroline-3-hydroxy-5-carboxylate + NADH + H+ (R03291, EC 1.5.1.2). Catalysed by pyrroline-5-carboxylate reductase: proC.
  Hydroxyproline <=> L-1-Pyrroline-3-hydroxy-5-carboxylate. Hydroxyproline + NADP+ <=> L-1-Pyrroline-3-hydroxy-5-carboxylate + NADPH + H+ (R03293, EC 1.5.1.2). Catalysed by pyrroline-5-carboxylate reductase: proC.
  alpha-D-Ribose 1-phosphate <=> D-Ribose 5-phosphate (R01057, EC 5.4.2.2). Catalysed by phosphoglucomutase: Cop2CBH44_10560.
  UMP <=> UTP. UTP + H2O <=> UMP + Diphosphate (R00662, EC 3.6.1.-). Catalysed by nucleoside triphosphate pyrophosphatase: Cop2CBH44_08980.
  UMP <=> Uridine. UMP + H2O <=> Uridine + Orthophosphate (R00963, EC 3.1.3.5). Catalysed by 5'-nucleotidase: Cop2CBH44_24680; 5'/3'-nucleotidase: surE.
  UMP <=> Uracil. UMP + Diphosphate <=> Uracil + 5-Phospho-alpha-D-ribose 1-diphosphate (R00966, EC 2.4.2.9). Catalysed by uracil phosphoribosyltransferase: upp (Cop2CBH44_23530).
  UMP <=> Uridine. UTP + Uridine <=> UDP + UMP (R00967). Catalysed by uridine kinase: Cop2CBH44_24610, udk.
  UMP <=> Uridine. GTP + Uridine <=> GDP + UMP (R00968, EC 2.7.1.48). Catalysed by uridine kinase: Cop2CBH44_24610, udk.
  UMP <=> Uridine. ITP + Uridine <=> IDP + UMP (R00970). Catalysed by uridine kinase: Cop2CBH44_24610, udk.
  UMP <=> Uridine. dGTP + Uridine <=> dGDP + UMP (R01880). Catalysed by uridine kinase: Cop2CBH44_24610, udk.
  UMP <=> Uridine. dTTP + Uridine <=> dTDP + UMP (R02097). Catalysed by uridine kinase: Cop2CBH44_24610, udk.
  UMP <=> Uridine. dCTP + Uridine <=> dCDP + UMP (R02327). Catalysed by uridine kinase: Cop2CBH44_24610, udk.
  UMP <=> Uridine. dUTP + Uridine <=> dUDP + UMP (R02332). Catalysed by uridine kinase: Cop2CBH44_24610, udk.
  Thiamin diphosphate <=> Thiamin monophosphate. Thiamin diphosphate + H2O <=> Thiamin monophosphate + Orthophosphate (R00615, EC 3.6.1.-). Catalysed by ribosome biogenesis GTPase / thiamine phosphate phosphatase: rsgA.
  Thiamin diphosphate <=> Thiamin triphosphate. Thiamin diphosphate + ADP <=> Thiamin triphosphate + AMP (R11319, EC 2.7.4.3). Catalysed by adenylate kinase: adk.
  Inositol 1-phosphate <=> myo-Inositol. Inositol 1-phosphate + H2O <=> myo-Inositol + Orthophosphate (R01185, EC 3.1.3.25). Catalysed by myo-inositol-1(or 4)-monophosphatase: hisN.
  Triacylated phosphatidyl-myo-inositol monomannoside <=> Triacylated phosphatidyl-myo-inositol dimannoside. GDP-D-mannose + Triacylated phosphatidyl-myo-inositol monomannoside <=> GDP + Triacylated phosphatidyl-myo-inositol dimannoside (R12041, EC 2.4.1.346). Catalysed by phosphatidyl-myo-inositol dimannoside synthase: Cop2CBH44_15870.
  Phosphatidyl-myo-inositol monomannoside <=> Phosphatidyl-myo-inositol dimannoside. GDP-D-mannose + Phosphatidyl-myo-inositol monomannoside <=> GDP + Phosphatidyl-myo-inositol dimannoside (R12040, EC 2.4.1.346). Catalysed by phosphatidyl-myo-inositol dimannoside synthase: Cop2CBH44_15870.
  Menaquinone <=> Menaquinol. Menaquinone + H+ + NADH <=> Menaquinol + NAD+ (R02964, EC 1.6.5.2). Catalysed by NAD(P)H dehydrogenase (quinone): Cop2CBH44_07020.
  2-Polyprenyl-6-methoxy-1,4-benzoquinone <=> 2-Polyprenyl-3-methyl-6-methoxy-1,4-benzoquinone. 2-Polyprenyl-6-methoxy-1,4-benzoquinone + S-Adenosyl-L-methionine <=> 2-Polyprenyl-3-methyl-6-methoxy-1,4-benzoquinone + S-Adenosyl-L-homocysteine (R08774). Catalysed by demethylmenaquinone methyltransferase / 2-methoxy-6-polyprenyl-1,4-benzoquinol methylase: menG.
  Links Ubiquinol and Ubiquinone. 2 Ubiquinol + Oxygen + 4 H+ <=> 2 Ubiquinone + 2 H2O + 4 H+ (R11325, EC 7.1.1.7). Catalysed by cytochrome bd ubiquinol oxidase subunit I: Cop2CBH44_30740; cytochrome bd ubiquinol oxidase subunit II: Cop2CBH44_30750.
  Carboxynorspermidine <=> Norspermidine. Carboxynorspermidine <=> Norspermidine + CO2 (R09082, EC 4.1.1.96). Catalysed by carboxynorspermidine decarboxylase: Cop2CBH44_27990.
  meso-2,6-Diaminoheptanedioate <=> UDP-N-acetylmuramoyl-L-alanyl-gamma-D-glutamyl-meso-2,6-diaminopimelate. ATP + UDP-N-acetylmuramoyl-L-alanyl-D-glutamate + meso-2,6-Diaminoheptanedioate <=> ADP + Orthophosphate + UDP-N-acetylmuramoyl-L-alanyl-gamma-D-glutamyl-meso-2,6-diaminopimelate (R02788, EC 6.3.2.13). Catalysed by UDP-N-acetylmuramoyl-L-alanyl-D-glutamate--2,6-diaminopimelate ligase: murE (Cop2CBH44_24830).
  UDP-N-acetylmuramoyl-L-alanyl-gamma-D-glutamyl-meso-2,6-diaminopimelate <=> UDP-N-acetylmuramoyl-L-alanyl-D-glutamyl-6-carboxy-L-lysyl-D-alanyl-D-alanine. ATP + UDP-N-acetylmuramoyl-L-alanyl-gamma-D-glutamyl-meso-2,6-diaminopimelate + D-Alanyl-D-alanine <=> ADP + Orthophosphate + UDP-N-acetylmuramoyl-L-alanyl-D-glutamyl-6-carboxy-L-lysyl-D-alanyl-D-alanine (R04617, EC 6.3.2.10). Catalysed by Alr-MurF fusion protein: Cop2CBH44_19300; UDP-N-acetylmuramoyl-tripeptide--D-alanyl-D-alanine ligase: murF (Cop2CBH44_16220).
  UDP-N-acetylmuramoyl-L-alanyl-D-glutamyl-6-carboxy-L-lysyl-D-alanyl-D-alanine <=> Undecaprenyl-diphospho-N-acetylmuramoyl-L-alanyl-D-glutamyl-meso-2,6-diaminopimeloyl-D-alanyl-D-alanine. UDP-N-acetylmuramoyl-L-alanyl-D-glutamyl-6-carboxy-L-lysyl-D-alanyl-D-alanine + di-trans,poly-cis-Undecaprenyl phosphate <=> UMP + Undecaprenyl-diphospho-N-acetylmuramoyl-L-alanyl-D-glutamyl-meso-2,6-diaminopimeloyl-D-alanyl-D-alanine (R05630, EC 2.7.8.13). Catalysed by phospho-N-acetylmuramoyl-pentapeptide-transferase: mraY (Cop2CBH44_24820).
  Undecaprenyl-diphospho-N-acetylmuramoyl-L-alanyl-D-glutamyl-meso-2,6-diaminopimeloyl-D-alanyl-D-alanine <=> Undecaprenyl-diphospho-N-acetylmuramoyl-(N-acetylglucosamine)-L-alanyl-D-glutamyl-meso-2,6-diaminopimeloyl-D-alanyl-D-alanine. Undecaprenyl-diphospho-N-acetylmuramoyl-L-alanyl-D-glutamyl-meso-2,6-diaminopimeloyl-D-alanyl-D-alanine + UDP-N-acetyl-alpha-D-glucosamine <=> Undecaprenyl-diphospho-N-acetylmuramoyl-(N-acetylglucosamine)-L-alanyl-D-glutamyl-meso-2,6-diaminopimeloyl-D-alanyl-D-alanine + UDP (R05032, EC 2.4.1.227). Catalysed by UDP-N-acetylglucosamine--N-acetylmuramyl-(pentapeptide) pyrophosphoryl-undecaprenol N-acetylglucosamine transferase: murG (Cop2CBH44_24790).
  Sucrose <=> D-Glucose + D-Fructose. Sucrose + H2O <=> D-Fructose + D-Glucose (R00801, EC 3.2.1.20). Catalysed by alpha-glucosidase: Cop2CBH44_09240, Cop2CBH44_10730, Cop2CBH44_19720.
  alpha,alpha-Trehalose <=> D-Glucose. alpha,alpha-Trehalose + H2O <=> 2 D-Glucose (R00010, EC 3.2.1.28). Catalysed by alpha,alpha-trehalase: Cop2CBH44_01970, Cop2CBH44_09220; alpha,alpha-trehalase: Cop2CBH44_06050.
  UDP-glucose <=> alpha,alpha'-Trehalose 6-phosphate. UDP-glucose + alpha-D-Glucose 6-phosphate <=> UDP + alpha,alpha'-Trehalose 6-phosphate (R02737, EC 2.4.1.15). Catalysed by trehalose 6-phosphate synthase/phosphatase: Cop2CBH44_06040.
  alpha,alpha'-Trehalose 6-phosphate <=> alpha,alpha-Trehalose. alpha,alpha'-Trehalose 6-phosphate + H2O <=> alpha,alpha-Trehalose + Orthophosphate (R02778, EC 3.1.3.12). Catalysed by trehalose 6-phosphate synthase/phosphatase: Cop2CBH44_06040.
  Cellobiose <=> D-Glucose. Cellobiose + H2O <=> 2 D-Glucose (R00306, EC 3.2.1.21). Catalysed by beta-glucosidase: Cop2CBH44_01960, Cop2CBH44_02790, Cop2CBH44_09230, Cop2CBH44_17030, Cop2CBH44_19590, Cop2CBH44_26850, Cop2CBH44_27260, Cop2CBH44_28020.
  Cellobiose <=> D-Glucose 1-phosphate. Cellobiose + Orthophosphate <=> D-Glucose 1-phosphate + D-Glucose (R00952, EC 2.4.1.20). Catalysed by cellobiose phosphorylase: Cop2CBH44_17070.
  Cellulose <=> Cellodextrin. Cellulose + H2O <=> Cellulose + Cellodextrin (R11307, EC 3.2.1.4). Catalysed by endoglucanase: Cop2CBH44_09160, egl (Cop2CBH44_17130), Cop2CBH44_17200.
  Cellodextrin <=> Cellobiose. Cellodextrin + (n-2) H2O <=> (n-2) D-Glucose + Cellobiose (R02887, EC 3.2.1.21). Catalysed by beta-glucosidase: Cop2CBH44_01960, Cop2CBH44_02790, Cop2CBH44_09230, Cop2CBH44_17030, Cop2CBH44_19590, Cop2CBH44_26850, Cop2CBH44_27260, Cop2CBH44_28020.
  Cellodextrin <=> Cellobiose (R11308, EC 3.2.1.4). Catalysed by endoglucanase: Cop2CBH44_09160, egl, Cop2CBH44_17200.
  beta-D-Glucoside <=> D-Glucose. beta-D-Glucoside + H2O <=> D-Glucose + ROH (R03527, EC 3.2.1.21). Catalysed by beta-glucosidase: Cop2CBH44_01960, Cop2CBH44_02790, Cop2CBH44_09230, Cop2CBH44_17030, Cop2CBH44_19590, Cop2CBH44_26850, Cop2CBH44_27260, Cop2CBH44_28020.
  D-Glucuronolactone <=> D-Glucarate. D-Glucuronolactone + NAD+ + 2 H2O <=> D-Glucarate + NADH + H+ (R02957, EC 1.2.1.3). Catalysed by aldehyde dehydrogenase (NAD+): aldH.
  L-Xylulose <=> L-Xylulose 1-phosphate. ATP + L-Xylulose <=> ADP + L-Xylulose 1-phosphate (R01902, EC 2.7.1.5). Catalysed by rhamnulokinase: rhaB (Cop2CBH44_09440), Cop2CBH44_14960.
  L-Xylulose 1-phosphate <=> Glycolaldehyde. L-Xylulose 1-phosphate <=> Glycerone phosphate + Glycolaldehyde (R01785, EC 4.1.2.19). Catalysed by rhamnulose-1-phosphate aldolase: rhaD (Cop2CBH44_09470).
  Indole-3-acetaldehyde <=> Indole-3-acetate. Indole-3-acetaldehyde + NAD+ + H2O <=> Indole-3-acetate + NADH + H+ (R02678, EC 1.2.1.3). Catalysed by aldehyde dehydrogenase (NAD+): aldH.
  Phenylacetyl-CoA <=> Phenylacetic acid. Phenylacetyl-CoA + H2O <=> Phenylacetic acid + CoA (R09840, EC 3.1.2.-). Catalysed by acyl-CoA thioesterase: Cop2CBH44_23740.
  3-Hydroxyanthranilate <=> Cinnavalininate. 2 3-Hydroxyanthranilate + 4 Oxygen <=> Cinnavalininate + 2 Superoxide + 2 Hydrogen peroxide + 2 H+ (R02670, EC 1.11.1.6). Catalysed by catalase: katA (Cop2CBH44_08410).
  Nicotinate D-ribonucleotide <=> Nicotinate D-ribonucleoside. Nicotinate D-ribonucleotide + H2O <=> Nicotinate D-ribonucleoside + Orthophosphate (R03346, EC 3.1.3.5). Catalysed by 5'-nucleotidase: Cop2CBH44_24680; 5'/3'-nucleotidase: surE.
  Nicotinate D-ribonucleoside <=> Nicotinate. Nicotinate D-ribonucleoside + Orthophosphate <=> Nicotinate + alpha-D-Ribose 1-phosphate + H+ (R02295, EC 2.4.2.1). Catalysed by purine-nucleoside phosphorylase: Cop2CBH44_01180.
  NAD+ <=> NADP+. ATP + NAD+ <=> ADP + NADP+ (R00104, EC 2.7.1.23). Catalysed by NAD+ kinase: nadK (Cop2CBH44_19150).
  NAD+ <=> Nicotinamide. NAD+ + Histone N6-acetyl-L-lysine + H2O <=> Nicotinamide + Histone-L-lysine + O-Acetyl-ADP-ribose + H+ (R10633, EC 2.3.1.286). Catalysed by NAD-dependent protein deacetylase/lipoamidase: cobB (Cop2CBH44_24590).
  NAD+ <=> Nicotinamide. NAD+ + Protein N6-acetyl-L-lysine + H2O <=> Nicotinamide + Protein lysine + O-Acetyl-ADP-ribose + H+ (R10634, EC 2.3.1.286). Catalysed by NAD-dependent protein deacetylase/lipoamidase: cobB.
  dGDP <=> dGTP. dGTP + Pyruvate <=> dGDP + Phosphoenolpyruvate (R01858, EC 2.7.1.40). Catalysed by pyruvate kinase: Cop2CBH44_21750.
  dGDP <=> dGMP. ATP + dGMP <=> ADP + dGDP (R02090, EC 2.7.4.8). Catalysed by guanylate kinase: gmk.
  dCDP <=> dCMP. ATP + dCMP <=> ADP + dCDP (R01665, EC 2.7.4.25). Catalysed by CMP/dCMP kinase: cmk.
  1,4-beta-D-Mannan <=> D-Mannose. 1,4-beta-D-Mannan + (n-1) H2O <=> n D-Mannose (R01332, EC 3.2.1.78). Catalysed by mannan endo-1,4-beta-mannosidase: Cop2CBH44_30820.
  L-Alanine <=> Pyruvate. L-Alanine + NAD+ + H2O <=> Pyruvate + Ammonia + NADH + H+ (R00396, EC 1.4.1.1). Catalysed by alanine dehydrogenase: ald (Cop2CBH44_24240).
  L-Alanine <=> L-Aspartate. L-Aspartate <=> L-Alanine + CO2 (R00397, EC 4.1.1.12). Catalysed by aspartate 4-decarboxylase: Cop2CBH44_09800.
  L-Alanine <=> D-Alanine (R00401, EC 5.1.1.1). Catalysed by Alr-MurF fusion protein: Cop2CBH44_19300.
  Indole <=> L-Tryptophan. L-Serine + Indole <=> L-Tryptophan + H2O (R00674, EC 4.2.1.20). Catalysed by tryptophan synthase alpha chain: trpA; tryptophan synthase beta chain: trpB; tryptophan synthase beta chain: Cop2CBH44_27960.
  O-Phospho-L-serine <=> L-Cysteine. O-Phospho-L-serine + Hydrogen sulfide <=> L-Cysteine + Orthophosphate (R07274, EC 2.5.1.47). Catalysed by cysteine synthase: Cop2CBH44_18000.
  Thymidine <=> dTMP. ATP + Thymidine <=> ADP + dTMP (R01567, EC 2.7.1.21). Catalysed by thymidine kinase: tdk (Cop2CBH44_31770).
  dTTP <=> dTMP. dTTP + H2O <=> dTMP + Diphosphate (R11323, EC 3.6.1.-). Catalysed by nucleoside triphosphate pyrophosphatase: Cop2CBH44_08980.
  Thymidine <=> dTMP. dTMP + H2O <=> Thymidine + Orthophosphate (R01569, EC 3.1.3.5). Catalysed by 5'-nucleotidase: Cop2CBH44_24680; 5'/3'-nucleotidase: surE.
  7,8-Diaminononanoate <=> 8-Amino-7-(carboxyamino)nonanoate. 7,8-Diaminononanoate + CO2 <=> 8-Amino-7-(carboxyamino)nonanoate (R12933, EC 6.3.3.3). Catalysed by dethiobiotin synthetase: bioD.
  Biotin <=> Biotinyl-5'-AMP. ATP + Biotin <=> Diphosphate + Biotinyl-5'-AMP (R01074, EC 6.3.4.15). Catalysed by BirA family transcriptional regulator, biotin operon repressor / biotin---[acetyl-CoA-carboxylase] ligase: Cop2CBH44_30200.
  Biotinyl-5'-AMP <=> Holo-[carboxylase]. Biotinyl-5'-AMP + Apo-[carboxylase] <=> AMP + Holo-[carboxylase] (R05145, EC 6.3.4.15). Catalysed by BirA family transcriptional regulator, biotin operon repressor / biotin---[acetyl-CoA-carboxylase] ligase: Cop2CBH44_30200.
  Starch <=> alpha-D-Glucose. Starch + H2O <=> D-Glucose + Starch (R01790, EC 3.2.1.3). Catalysed by glucan 1,4-alpha-glucosidase: Cop2CBH44_07450.
  Starch <=> Dextrin. Starch <=> Dextrin + Maltose (R02112, EC 3.2.1.1). Catalysed by alpha-amylase: Cop2CBH44_17410.
  Maltodextrin <=> Maltose. Maltodextrin + H2O <=> Maltose (R11262, EC 3.2.1.1). Catalysed by alpha-amylase: Cop2CBH44_17410.
  Maltose <=> D-Glucose. Maltose + H2O <=> 2 D-Glucose (R00028, EC 3.2.1.20). Catalysed by alpha-glucosidase: Cop2CBH44_09240, Cop2CBH44_10730, Cop2CBH44_19720.
  Maltose <=> D-Glucose. Amylose + n D-Glucose <=> n Maltose (R05196, EC 2.4.1.25). Catalysed by 4-alpha-glucanotransferase: Cop2CBH44_00550.
  Tetrahydrobiopterin <=> 7,8-Dihydrobiopterin. Tetrahydrobiopterin + NADP+ <=> 7,8-Dihydrobiopterin + NADPH + H+ (R11765, EC 1.5.1.3). Catalysed by dihydrofolate reductase: Cop2CBH44_30080.
  Naringenin 7-O-beta-D-glucoside <=> Naringin. Naringin + H2O <=> Naringenin 7-O-beta-D-glucoside + beta-L-Rhamnose (R13064, EC 3.2.1.40). Catalysed by alpha-L-rhamnosidase: Cop2CBH44_01930, Cop2CBH44_01990, Cop2CBH44_02950, Cop2CBH44_10180, Cop2CBH44_17240, Cop2CBH44_25800, Cop2CBH44_25810, Cop2CBH44_28980, Cop2CBH44_30800, Cop2CBH44_31890.
  Naringenin <=> Naringenin 7-O-beta-D-glucoside. Naringenin 7-O-beta-D-glucoside + H2O <=> Naringenin + beta-D-Glucose (R13081, EC 3.2.1.21). Catalysed by beta-glucosidase: Cop2CBH44_01960, Cop2CBH44_02790, Cop2CBH44_09230, Cop2CBH44_17030, Cop2CBH44_19590, Cop2CBH44_26850, Cop2CBH44_27260, Cop2CBH44_28020.
  N-Acetylneuraminate <=> N-Acetyl-D-mannosamine. N-Acetylneuraminate <=> N-Acetyl-D-mannosamine + Pyruvate (R01811, EC 4.1.3.3). Catalysed by N-acetylneuraminate lyase: Cop2CBH44_18930.
  (S)-4-Hydroxymandelonitrile <=> Dhurrin. Dhurrin + H2O <=> (S)-4-Hydroxymandelonitrile + beta-D-Glucose (R10035, EC 3.2.1.21). Catalysed by beta-glucosidase: Cop2CBH44_01960, Cop2CBH44_02790, Cop2CBH44_09230, Cop2CBH44_17030, Cop2CBH44_19590, Cop2CBH44_26850, Cop2CBH44_27260, Cop2CBH44_28020.
  N-Acylsphingosine <=> Glucosylceramide. Glucosylceramide + H2O <=> D-Glucose + N-Acylsphingosine (R01498, EC 3.2.1.45). Catalysed by glucosylceramidase: srfJ (Cop2CBH44_21530).
  Galactosylceramide <=> GM4. Galactosylceramide + N-Acetylneuraminate <=> GM4 + H2O (R04018, EC 3.2.1.18). Catalysed by sialidase-1: Cop2CBH44_23460, Cop2CBH44_24650.
  Reduced FMN <=> FMN. Reduced FMN + NADP+ <=> FMN + NADPH + H+ (R05706, EC 1.5.1.38, 1.5.1.39). Catalysed by FMN reductase (NADPH): Cop2CBH44_00260; FMN reductase [NAD(P)H]: nfrA2.
  L-Ribulose 5-phosphate <=> L-Ribulose. ATP + L-Ribulose <=> ADP + L-Ribulose 5-phosphate (R02439, EC 2.7.1.16). Catalysed by L-ribulokinase: araB.
  (GalNAc)2 (GlcA)1 (S)2 <=> DWA-2. G12336 + H2O <=> DWA-2 + N-Acetylgalactosamine 4-sulfate (R07825, EC 3.2.1.35). Catalysed by hyaluronoglucosaminidase: Cop2CBH44_04530, Cop2CBH44_31060.
  Propanoate <=> Propanoyl-CoA. ATP + Propanoate + CoA <=> ADP + Orthophosphate + Propanoyl-CoA (R00920, EC 6.2.1.13). Catalysed by acetate---CoA ligase (ADP-forming): Cop2CBH44_21990.
  Propanoate <=> Propanoyl-CoA. ATP + Propanoate + CoA <=> AMP + Diphosphate + Propanoyl-CoA (R00925, EC 6.2.1.1). Catalysed by acetyl-CoA synthetase: Cop2CBH44_18350.
  Propanoate <=> Propanoyl phosphate. ATP + Propanoate <=> ADP + Propanoyl phosphate (R01353, EC 2.7.2.1). Catalysed by acetate kinase: ackA.
  D-Tagatose 6-phosphate <=> D-Tagatose 1,6-bisphosphate. D-Tagatose 6-phosphate + ATP <=> D-Tagatose 1,6-bisphosphate + ADP (R03236, EC 2.7.1.11). Catalysed by 6-phosphofructokinase 1: pfkA.
  D-Tagatose 6-phosphate <=> D-Tagatose 1,6-bisphosphate. CTP + D-Tagatose 6-phosphate <=> CDP + D-Tagatose 1,6-bisphosphate (R03237, EC 2.7.1.11). Catalysed by 6-phosphofructokinase 1: pfkA.
  D-Tagatose 6-phosphate <=> D-Tagatose 1,6-bisphosphate. UTP + D-Tagatose 6-phosphate <=> UDP + D-Tagatose 1,6-bisphosphate (R03238, EC 2.7.1.11). Catalysed by 6-phosphofructokinase 1: pfkA.
  D-Tagatose 6-phosphate <=> D-Tagatose 1,6-bisphosphate. ITP + D-Tagatose 6-phosphate <=> IDP + D-Tagatose 1,6-bisphosphate (R03239, EC 2.7.1.11). Catalysed by 6-phosphofructokinase 1: pfkA.
  myo-Inositol 4-phosphate <=> myo-Inositol. myo-Inositol 4-phosphate + H2O <=> myo-Inositol + Orthophosphate (R01186, EC 3.1.3.25). Catalysed by myo-inositol-1(or 4)-monophosphatase: hisN.
  Agmatine <=> N-Carbamoylputrescine. Agmatine + H2O <=> N-Carbamoylputrescine + Ammonia (R01416, EC 3.5.3.12). Catalysed by agmatine deiminase: Cop2CBH44_09950.
  N-Carbamoylputrescine <=> Putrescine. N-Carbamoylputrescine + H2O <=> Putrescine + CO2 + Ammonia (R01152, EC 3.5.1.53). Catalysed by N-carbamoylputrescine amidase: Cop2CBH44_09960.
  4-Aminobutyraldehyde <=> 4-Aminobutanoate. 4-Aminobutyraldehyde + NADP+ + H2O <=> 4-Aminobutanoate + NADPH + H+ (R01986, EC 1.2.1.3). Catalysed by aldehyde dehydrogenase (NAD+): aldH.
  4-Aminobutyraldehyde <=> 4-Aminobutanoate. 4-Aminobutyraldehyde + NAD+ + H2O <=> 4-Aminobutanoate + NADH + H+ (R02549, EC 1.2.1.3). Catalysed by aldehyde dehydrogenase (NAD+): aldH.
  Putrescine <=> N-Acetylputrescine. Acetyl-CoA + Putrescine <=> CoA + N-Acetylputrescine (R01154, EC 2.3.1.57). Catalysed by diamine N-acetyltransferase: Cop2CBH44_28570.
  Carboxyspermidine <=> Spermidine. Carboxyspermidine <=> Spermidine + CO2 (R09081, EC 4.1.1.96). Catalysed by carboxynorspermidine decarboxylase: Cop2CBH44_27990.
